Arginine and proline metabolism in Francisella tularensis subsp. tularensis SCHU S4
Subsystem of KBase model GCF_000008985.1, a genome-scale metabolic model of Francisella tularensis subsp. tularensis SCHU S4. It holds 16 reactions and 6 genes.
The model file names no subsystems; reactions are grouped by the subsystem or pathway that their identifiers have in BiGG, VMH, KEGG or MetaCyc, so a group may be only a fragment of its pathway.

- L-Glutamate5-semialdehyde => H2O + H+ + 1-Pyrroline-5-carboxylate in the cytosol. L-glutamate 5-semialdehyde dehydratase (spontaneous), no gene assigned. KEGG R03314.
- FAD + L-Proline <=> FADH2 + 1-Pyrroline-5-carboxylate in the cytosol. Proline dehydrogenase (EC 1.5.99.8), encoded by FTT_1150c.
- NADP + L-Proline <=> NADPH + 2 H+ + 1-Pyrroline-5-carboxylate in the cytosol. L-Proline:NADP+ 5-oxidoreductase (EC 1.5.1.2), encoded by FTT_1559c. KEGG R01251.
- NAD + L-Proline <=> NADH + 2 H+ + 1-Pyrroline-5-carboxylate in the cytosol. L-Proline:NAD+ 5-oxidoreductase (EC 1.5.1.2), encoded by FTT_1559c. KEGG R01248.
- H2O + 4-Guanidinobutanamide => NH3 + 4-Guanidinobutanoate in the cytosol. 4-Guanidinobutanamide amidohydrolase (EC 3.5.1.4), encoded by FTT_1417. KEGG R03180.
- FAD + trans-4-Hydroxy-L-proline <=> FADH2 + 3-Hydroxy-L-1-pyrroline-5-carboxylate in the cytosol. trans-4-Hydroxy-L-proline:(acceptor) oxidoreductase (EC 1.5.-.-), encoded by FTT_1150c. KEGG R03295.
- H2O + NAD + L-Glutamate5-semialdehyde <=> NADH + L-Glutamate + 2 H+ in the cytosol. L-Glutamate 5-semialdehyde:NAD+ oxidoreductase (EC 1.2.1.88, 1.5.1.12), encoded by FTT_1150c. KEGG R00245.
- L-Glutamate + 4-Aminobutanal => 2-Oxoglutarate + Putrescine in the cytosol. putrescine:2-oxoglutarate aminotransferase (EC 2.6.1.29, 2.6.1.82), no gene assigned. KEGG R01155.
- L-Glutamate + L-Glutamate5-semialdehyde => 2-Oxoglutarate + Ornithine in the cytosol. L-Ornithine:2-oxo-acid aminotransferase (EC 2.6.1.13), no gene assigned. KEGG R00667.
- Ornithine + Carbamoylphosphate => Phosphate + H+ + Citrulline in the cytosol. Carbamoyl-phosphate:L-ornithine carbamoyltransferase (EC 2.1.3.3), no gene assigned. KEGG R01398.
- NH3 + Citrulline => H2O + L-Arginine in the cytosol. L-Arginine iminohydrolase (EC 3.5.3.6), no gene assigned. KEGG R00552.
- L-Arginine + H+ => CO2 + Agmatine in the cytosol. L-arginine carboxy-lyase (agmatine-forming) (EC 4.1.1.19), encoded by FTT_0432. KEGG R00566.
- H2O + Agmatine => NH3 + N-Carbamoylputrescine in the cytosol. Agmatine iminohydrolase (EC 3.5.3.12), encoded by FTT_0434. KEGG R01416.
- H2O + 3 H+ + Allophanate => 2 CO2 + 2 NH3 in the cytosol. Urea-1-carboxylate amidohydrolase (EC 3.5.1.54), encoded by FTT_0222c. KEGG R00005.
- NADH + 2 H+ + GABA => H2O + NAD + 4-Aminobutanal in the cytosol. 4-aminobutanal:NAD+ 1-oxidoreductase (EC 1.2.1.-, 1.2.1.19, 1.2.1.3), no gene assigned. KEGG R02549.
- 3 H2O + 2 NAD + 2,3-diketo5-methylthio-1-phosphopentane => 2 NADH + Phosphate + Formate + 4 H+ + 4-methylthio 2-oxobutyrate in the cytosol. 2,3-diketo-5-methylthio-1-phosphopentane degradation reaction, no gene assigned.